A KEGG organism pathway
Organism: Rhodopseudomonas sp. P1 (Prokaryotes > Bacteria > Alphaproteobacteria > Rhodopseudomonas)
Genes are placed on KEGG's reference pathway by orthology. The organism may not use every step.
Only part of this genome's gene assignments is listed here.

Reactions
  Acetylene => Ethylene. Acetylene + Reduced ferredoxin + 2 H+ + ATP + H2O <=> Ethylene + Oxidized ferredoxin + ADP + Orthophosphate (R05496, EC 1.18.6.1). Catalysed by nitrogenase delta subunit: anfG (LRC39_07135).

Name of this pathway: Chloroalkane and chloroalkene degradation - Rhodopseudomonas sp. P1
KEGG pathway rhoe00625
Class: Metabolism > Xenobiotics biodegradation and metabolism
